Path2Models BMID000000140706: Fatty acid degradation
Organism: Uncultured methanogenic archaeon RC-I
3 reactions and 2 genes.
The model assigns no subsystems; reactions are grouped by the KEGG pathway of their KEGG reaction, so a group may be only a fragment of its pathway. Arrows are two-way because the pipeline did not curate directions.

- CoA + 3-oxohexanoyl-CoA <-> acetyl-CoA(4-) + butanoyl-CoA in the intracellular. butanoyl-CoA:acetyl-CoA C-butanoyltransferase (EC 2.3.1.155, 2.3.1.16, 2.3.1.9), encoded by RCI_RS12705 [RCIX150]. KEGG R01177.
- CoA + acetoacetyl-CoA(4-) <-> 2 acetyl-CoA(4-) in the intracellular. Acetyl-CoA:acetyl-CoA C-acetyltransferase (EC 2.3.1.16, 2.3.1.9), encoded by RCI_RS12705 [RCIX150]. KEGG R00238.
- diphosphate(3-) + AMP + palmitoyl-CoA <-> palmitate + CoA + ATP in the intracellular. Palmitate:CoA ligase (AMP-forming) (EC 6.2.1.12, 6.2.1.3), encoded by MetaCyc_GH5P_339_MONOMER. KEGG R01280.